One subsystem of AGORA 1.03 Geobacillus stearothermophilus ATCC 7953, a genome-scale metabolic model of Geobacillus stearothermophilus ATCC 7953: 12 reactions and 15 genes.

- N-acetyl-D-glucosamine 6-phosphate(2-) <=> N-Acetyl-D-glucosamine 1-phosphate in the cytosol. Phosphoacetylglucosamine Mutase (EC 5.4.2.3), encoded by g.241233.CDS.2456.
- N-Acetyl-D-glucosamine 1-phosphate + H+ + UTP => Diphosphate + UDP-N-acetyl-alpha-D-glucosamine(2-) in the cytosol. UDP-N-Acetylglucosamine Diphosphorylase (EC 2.7.7.23), encoded by (g.241233.CDS.671 and g.241233.CDS.671) or (g.241233.CDS.1598 or g.241233.CDS.1439 or g.241233.CDS.1289).
- UDP-N-acetyl-alpha-D-glucosamine(2-) <=> UDP-N-acetyl-D-mannosamine in the cytosol. UDP-N-acetylglucosamine 2-epimerase (EC 5.1.3.14), encoded by g.241233.CDS.1196.
- UDP-N-acetyl-D-mannosamine + Undecaprenyl diphospho N-acetyl-glucosamine <=> N-Acetyl-beta-D-mannosaminyl-1,4-N-acetyl-D- glucosaminyldiphosphoundecaprenol + H+ + UDP in the cytosol. beta-1,4-N-acetylmannosaminyltransferase, encoded by unknown gene.
- H2O + UDP-N-acetyl-alpha-D-glucosamine(2-) <=> N-acetyl-D-mannosamine + H+ + UDP in the cytosol. UDP-N-acetyl-D-glucosamine 2-epimerase (Hydrolysis) (EC 3.2.1.183, 5.1.3.14, 5.1.3.7), encoded by g.241233.CDS.1196.
- N-acetyl-D-mannosamine + ATP => N-acetyl-D-mannosamine 6-phosphate(2-) + ADP + H+ in the cytosol. N-Acetyl-D-Mannosamine Kinase (EC 2.7.1.60), encoded by g.241233.CDS.1969.
- UDP-N-acetyl-alpha-D-glucosamine(2-) <=> UDP-N-acetyl-D-galactosamine(2-) in the cytosol. UDP-N-Acetylglucosamine 4-Epimerase (EC 5.1.3.2, 5.1.3.7), encoded by g.241233.CDS.619 or g.241233.CDS.441.
- Phosphoenolpyruvate + UDP-N-acetyl-alpha-D-glucosamine(2-) <=> phosphate + UDP-N-acetyl-3-O-(1-carboxyvinyl)-D-glucosamine in the cytosol. UDP-N-acetylglucosamine 1-carboxyvinyltransferase (EC 2.5.1.7), encoded by g.241233.CDS.3038 or g.241233.CDS.637.
- N-acetyl-D-glucosamine 6-phosphate(2-) + H2O => acetate + D-Glucosamine 6-phosphate in the cytosol. N-Acetylglucosamine-6-Phosphate Deacetylase (EC 3.5.1.25), encoded by g.241233.CDS.272.
- D-Glucosamine 6-phosphate + H2O => D-Fructose 6-phosphate + Ammonium in the cytosol. Glucosamine-6-Phosphate Deaminase (EC 3.5.99.6), encoded by g.241233.CDS.473.
- D-Fructose 6-phosphate + L-glutamine => D-Glucosamine 6-phosphate + L-glutamate(1-) in the cytosol. Glutamine-Fructose-6-Phosphate Transaminase (EC 2.6.1.16), encoded by g.241233.CDS.2325.
- ATP + D-Glucosamine => ADP + D-Glucosamine 6-phosphate + H+ in the cytosol. Hexokinase (D-Glucosamine:ATP) (EC 2.7.1.1, 2.7.1.8), encoded by g.241233.CDS.1129.

Genes: g.241233.CDS.2456, g.241233.CDS.272, g.241233.CDS.1969, g.241233.CDS.473, g.241233.CDS.2325, g.241233.CDS.1129, g.241233.CDS.1196, g.241233.CDS.619, g.241233.CDS.441, g.241233.CDS.3038, g.241233.CDS.637, g.241233.CDS.671, g.241233.CDS.1598, g.241233.CDS.1439, g.241233.CDS.1289

Subsystem: Aminosugar metabolism